One subsystem of Path2Models BMID000000141229, a genome-scale metabolic model of Xylella fastidiosa (strain M12): 15 reactions and 21 genes.
The model assigns no subsystems; reactions are grouped by the KEGG pathway of their KEGG reaction, so a group may be only a fragment of its pathway. Arrows are two-way because the pipeline did not curate directions.

1. UDP-N-acetylmuramoyl-L-alanyl-D-glutamyl-meso-2,6-diaminoheptanedioate:D-alanyl-D-alanine ligase(ADP-forming), EC 6.3.2.10, 6.3.2.15
   H(+) + UDP-N-acetylmuramoyl-L-alanyl-D-glutamyl-6-carboxy-L-lysyl-D-alanyl-D-alanine + ADP + phosphate ⇌ UDP-N-acetylmuramoyl-L-alanyl-D-gamma-glutamyl-meso-2,6-diaminoheptanedioate(4-) + ATP + D-alanyl-D-alanine  (intracellular)
   Genes: Xfasm12_2051 or MetaCyc_GH0D_2091_MONOMER

2. D-alanine:D-alanine ligase (ADP-forming), EC 6.3.2.4
   H(+) + D-alanyl-D-alanine + ADP + phosphate ⇌ 2 D-alanine zwitterion + ATP  (intracellular)
   Genes: Xfasm12_2046 or MetaCyc_GH0D_2086_MONOMER

3. UDP-N-acetylmuramoyl-L-alanyl-D-glutamyl-L-lysine:alanyl-D-alanine ligase (ADP-forming), EC 6.3.2.10
   H(+) + ADP + UDP-N-acetyl-alpha-D-muramoyl-L-alanyl-gamma-D-glutamyl-L-lysyl-D-alanyl-D-alanine + phosphate ⇌ ATP + D-alanyl-D-alanine + UDP-N-acetylmuramoyl-L-alanyl-D-gamma-glutamyl-L-lysine(3-)  (intracellular)
   Genes: Xfasm12_2051

4. UDP-N-acetylmuramoyl-L-alanyl-D-glutamate:(L)-meso-2,6-diaminoheptanedioate gamma-ligase (ADP-forming), EC 6.3.2.13
   H(+) + UDP-N-acetylmuramoyl-L-alanyl-D-gamma-glutamyl-meso-2,6-diaminoheptanedioate(4-) + ADP + phosphate ⇌ ATP + meso-2,6-diaminopimelic acid dizwitterion + UDP-N-acetylmuramoyl-L-alanyl-D-glutamate(4-)  (intracellular)
   Genes: Xfasm12_2052 or MetaCyc_GH0D_2092_MONOMER

5. UDP-N-acetylmuramoyl-L-alanine:D-glutamate ligase(ADP-forming), EC 6.3.2.9
   H(+) + ADP + phosphate + UDP-N-acetylmuramoyl-L-alanyl-D-glutamate(4-) ⇌ UDP-N-acetylmuramoyl-L-alaninate(3-) + ATP + D-glutamate  (intracellular)
   Genes: Xfasm12_0463 or MetaCyc_GH0D_485_MONOMER

6. UDP-N-acetylmuramate:L-alanine ligase (ADP-forming), EC 6.3.2.8
   H(+) + UDP-N-acetylmuramoyl-L-alaninate(3-) + ADP + phosphate ⇌ ATP + L-alanine zwitterion + UDP-N-acetyl-alpha-D-muramate  (intracellular)
   Genes: Xfasm12_2047 or MetaCyc_GH0D_256_MONOMER or MetaCyc_GH0D_2087_MONOMER

7. UDP-N-acetylmuramate:NADP+ oxidoreductase, EC 1.1.1.158
   H(+) + NADH(2-) + UDP-N-acetyl-3-O-(1-carboxylatovinyl)-alpha-D-glucosamine ⇌ UDP-N-acetyl-alpha-D-muramate + NAD(+)  (intracellular)
   Genes: Xfasm12_2144

8. UDP-N-acetylmuramate:NADP+ oxidoreductase, EC 1.1.1.158
   H(+) + UDP-N-acetyl-3-O-(1-carboxylatovinyl)-alpha-D-glucosamine + NADPH ⇌ NADP(+) + UDP-N-acetyl-alpha-D-muramate  (intracellular)
   Genes: Xfasm12_2144 or MetaCyc_GH0D_2185_MONOMER

9. undecaprenyl-diphosphate phosphohydrolase, EC 3.6.1.27
   H2O + Undecaprenyl diphosphate ⇌ H(+) + ditrans,octacis-undecaprenyl phosphate + phosphate  (intracellular)
   Genes: Xfasm12_1125

10. UDPMurAc(oyl-L-Ala-D-gamma-Glu-L-Lys-D-Ala-D-Ala):undecaprenyl-phosphate phospho-N-acetylmuramoyl-pentapeptide-transferase, EC 2.7.8.13
   undecaprenyldiphosphonato-N-acetylmuramoyl-L-alanyl-D-gamma-glutamyl-L-lysyl-D-alanyl-D-alanine + UMP(2-) ⇌ UDP-N-acetyl-alpha-D-muramoyl-L-alanyl-gamma-D-glutamyl-L-lysyl-D-alanyl-D-alanine + ditrans,octacis-undecaprenyl phosphate  (intracellular)
   Genes: Xfasm12_2050

11. UDP-N-acetylmuramoyl-L-alanyl-gamma-D-glutamyl-meso-2,6-diaminopimeloyl-D-alanyl-D-alanine:undecaprenyl-phosphate phospho-N-acetylmuramoyl-pentapeptide-transferase, EC 2.7.8.13
   UDP-N-acetylmuramoyl-L-alanyl-D-glutamyl-6-carboxy-L-lysyl-D-alanyl-D-alanine + ditrans,octacis-undecaprenyl phosphate ⇌ N-acetylmuramoyl-L-alanyl-D-glutamyl-meso-2,6-diaminopimelyl-D-alanyl-D-alanine-diphosphoundecaprenol + UMP(2-)  (intracellular)
   Genes: Xfasm12_2050 or MetaCyc_GH0D_2090_MONOMER

12. UDP-N-acetyl-D-glucosamine:undecaprenyl-diphospho-N-acetylmuramoyl-L-alanyl-gamma-D-glutamyl-meso-2,6-diaminopimeloyl-D-alanyl-D-alanine 4-beta-N-acetylglucosaminlytransferase, EC 2.4.1.227
   H(+) + N-acetylmuramoyl-L-alanyl-D-glutamyl-meso-2,6-diaminopimelyl-D-alanyl-D-alanine-diphosphoundecaprenyl-N-acetylglucosamine + UDP ⇌ N-acetylmuramoyl-L-alanyl-D-glutamyl-meso-2,6-diaminopimelyl-D-alanyl-D-alanine-diphosphoundecaprenol + UDP-N-acetyl-alpha-D-glucosamine(2-)  (intracellular)
   Genes: Xfasm12_2048 or MetaCyc_GH0D_2088_MONOMER

13. Phosphoenolpyruvate:UDP-N-acetyl-D-glucosamine 1-carboxyvinyl-transferase, EC 2.5.1.7
   UDP-N-acetyl-alpha-D-glucosamine(2-) + phosphoenolpyruvate ⇌ UDP-N-acetyl-3-O-(1-carboxylatovinyl)-alpha-D-glucosamine + phosphate  (intracellular)
   Genes: Xfasm12_0763 or MetaCyc_GH0D_791_MONOMER

14. UDP-N-acetyl-D-glucosamine:N-acetyl-alpha-D-muramyl(oyl-L-Ala-gamma-D-Glu-L-Lys-D-Ala-D-Ala)-diphosphoundecaprenol 4-beta-N-acetylglucosaminlytransferase, EC 2.4.1.227
   H(+) + undecaprenyldiphosphonato-N-acetyl-(N-acetylglucosaminyl)muramoyl-L-alanyl-gamma-D-glutamyl-L-lysyl-D-alanyl-D-alanine + UDP ⇌ undecaprenyldiphosphonato-N-acetylmuramoyl-L-alanyl-D-gamma-glutamyl-L-lysyl-D-alanyl-D-alanine + UDP-N-acetyl-alpha-D-glucosamine(2-)  (intracellular)
   Genes: Xfasm12_2048 or MetaCyc_GH0D_2088_MONOMER

15. ATP:undecaprenol phosphotransferase, EC 2.7.1.66
   H(+) + ADP + ditrans,octacis-undecaprenyl phosphate ⇌ ATP + di-trans,poly-cis-undecaprenol  (intracellular)
   Genes: MetaCyc_GH0D_1155_MONOMER

Genes: Xfasm12_2051, MetaCyc_GH0D_2091_MONOMER, Xfasm12_2052, MetaCyc_GH0D_2092_MONOMER, Xfasm12_2047, MetaCyc_GH0D_256_MONOMER, MetaCyc_GH0D_2087_MONOMER, Xfasm12_0463, MetaCyc_GH0D_485_MONOMER, Xfasm12_2046, MetaCyc_GH0D_2086_MONOMER, Xfasm12_0763, MetaCyc_GH0D_791_MONOMER, Xfasm12_2144, MetaCyc_GH0D_2185_MONOMER, Xfasm12_1125, Xfasm12_2048, MetaCyc_GH0D_2088_MONOMER, Xfasm12_2050, MetaCyc_GH0D_2090_MONOMER, MetaCyc_GH0D_1155_MONOMER

Subsystem: Peptidoglycan biosynthesis